One subsystem of SRR9221901.asm1 (Gibbons-Lab/2021_microbiome_course_data), a genome-scale metabolic model of an organism or community that the file does not name: 11 reactions and 16 genes.
The model file names no subsystems; reactions are grouped by the subsystem or pathway that their identifiers have in BiGG, VMH, KEGG or MetaCyc, so a group may be only a fragment of its pathway.

reaction | equation | compartment | EC | gene rule | PMID
L-arginine transport via ABC system | L-Arginine [extracellular space] + ATP [cytosol] + H2O [cytosol] -> ADP [cytosol] + L-Arginine [cytosol] + H+ [cytosol] + Phosphate [cytosol] | several | 3.6.3.21 | k141_18_12 or k141_50_38 or k141_50_50 or k141_50_51 or k141_70_165 or (k141_50_37 and k141_50_50 and k141_50_51) or (k141_50_50 and k141_50_51 and k141_50_52) | -
L-asparagine transport via ABC system | L-Asparagine [extracellular space] + ATP [cytosol] + H2O [cytosol] -> ADP [cytosol] + L-Asparagine [cytosol] + H+ [cytosol] + Phosphate [cytosol] | several | - | k141_18_12 or k141_50_38 or k141_50_50 or k141_50_51 or k141_70_165 | -
Glycine transport via ABC system | ATP [cytosol] + Glycine [extracellular space] + H2O [cytosol] -> ADP [cytosol] + Glycine [cytosol] + H+ [cytosol] + Phosphate [cytosol] | several | - | k141_18_12 or k141_50_38 or k141_50_50 or k141_50_51 or k141_70_165 | -
L-lysine transport via ABC system | ATP [cytosol] + H2O [cytosol] + L-Lysine [extracellular space] -> ADP [cytosol] + H+ [cytosol] + L-Lysine [cytosol] + Phosphate [cytosol] | several | 3.6.3.21 | k141_18_12 or k141_50_38 or k141_50_50 or k141_50_51 or k141_70_165 | -
NAabc | ATP [cytosol] + H2O [cytosol] + Sodium [extracellular space] -> ADP [cytosol] + H+ [cytosol] + Sodium [cytosol] + Phosphate [cytosol] | several | - | k141_126_78 or k141_70_210 | -
PHEabc | ATP [cytosol] + H2O [cytosol] + L-Phenylalanine [extracellular space] -> ADP [cytosol] + H+ [cytosol] + L-Phenylalanine [cytosol] + Phosphate [cytosol] | several | - | k141_18_12 or k141_50_38 or k141_50_50 or k141_50_51 or k141_70_165 | -
Raffinose transport via ABC system (import) | ATP [cytosol] + H2O [cytosol] + Raffinose [extracellular space] -> ADP [cytosol] + H+ [cytosol] + Phosphate [cytosol] + Raffinose [cytosol] | several | - | k141_150_112 and k141_150_113 | -
L-serine transport via ABC system | ATP [cytosol] + H2O [cytosol] + L-Serine [extracellular space] -> ADP [cytosol] + H+ [cytosol] + Phosphate [cytosol] + L-Serine [cytosol] | several | - | k141_18_12 or k141_50_38 or k141_50_50 or k141_50_51 or k141_70_165 | -
L-threonine transport via ABC system | ATP [cytosol] + H2O [cytosol] + L-Threonine [extracellular space] -> ADP [cytosol] + H+ [cytosol] + Phosphate [cytosol] + L-Threonine [cytosol] | several | - | k141_18_12 or k141_50_38 or k141_50_50 or k141_50_51 or k141_70_165 or (k141_132_48 and k141_132_49 and k141_132_50 and k141_132_51 and k141_132_52) | -
TRPabc | ATP [cytosol] + H2O [cytosol] + L-Tryptophan [extracellular space] -> ADP [cytosol] + H+ [cytosol] + Phosphate [cytosol] + L-Tryptophan [cytosol] | several | - | k141_18_12 or k141_50_38 or k141_50_50 or k141_50_51 or k141_70_165 | -
TYRabc | ATP [cytosol] + H2O [cytosol] + L-Tyrosine [extracellular space] -> ADP [cytosol] + H+ [cytosol] + Phosphate [cytosol] + L-Tyrosine [cytosol] | several | - | k141_18_12 or k141_50_38 or k141_50_50 or k141_50_51 or k141_70_165 | -

Genes: k141_18_12, k141_50_38, k141_50_50, k141_50_51, k141_70_165, k141_50_37, k141_50_52, k141_126_78, k141_70_210, k141_150_112, k141_150_113, k141_132_48, k141_132_49, k141_132_50, k141_132_51, k141_132_52

Subsystem: ATP-driven transport